GCA_000297775.1 (dienerlab/2026_strain_course): tetrahydrofolate biosynthesis
Organism: an organism or community that the file does not name
4 reactions and 2 genes.

1. 10-Formyltetrahydrofolate:L-glutamate ligase (ADP-forming), EC 6.3.2.12
   ATP + L-Glutamate + 10-Formyltetrahydrofolate -> Phosphate + H+ + ADP + 10-Formyl-THF-L-glutamate  (cytosol)
   Genes: JH815513_1_114

2. 2-amino-4-hydroxy-6-hydroxymethyl-7,8-dihydropteridine:4-aminobenzoate 2-amino-4-hydroxydihydropteridine-6-methenyltransferase, EC 2.5.1.15
   ABEE + 6-hydroxymethyl dihydropterin -> H2O + Dihydropteroate  (cytosol)
   Genes: JH815522_1_64

3. 7,8-dihydropteroate:L-glutamate ligase (ADP-forming), EC 6.3.2.12
   ATP + L-Glutamate + Dihydropteroate -> Phosphate + H+ + ADP + Dihydrofolate  (cytosol)
   Genes: JH815513_1_114

4. 2-amino-4-hydroxy-6-hydroxymethyl-7,8-dihydropteridine-diphosphate:4-aminobenzoate 2-amino-4-hydroxydihydropteridine-6-methenyltransferase, EC 2.5.1.15
   ABEE + 2-Amino-4-hydroxy-6-hydroxymethyl-7-8-dihydropteridinediphosphate -> PPi + H+ + Dihydropteroate  (cytosol)
   Genes: JH815522_1_64

Genes: JH815513_1_114, JH815522_1_64